One subsystem of EMBL GEMs Coprococcus comes ATCC 27758, a genome-scale metabolic model of Coprococcus comes ATCC 27758: 3 reactions and 3 genes.
The model file names no subsystems; reactions are grouped by the subsystem or pathway that their identifiers have in BiGG, VMH, KEGG or MetaCyc, so a group may be only a fragment of its pathway.

1. Arabinose reductase, EC 1.1.1.2, 1.1.1.21
   L-Arabinose + H+ + NADPH <-> NADP+ + L Arabinitol  (cytosol)
   Genes: NQ556_RS10530 [WP_008374798_1]

2. Maltodextrin glucosidase  dextrin
   2 H2O + Dextrin -> 2 D-Glucose  (cytosol)
   Genes: NQ556_RS15395 [WP_008371680_1]

3. B phosphoglucomutase, EC 5.4.2.6
   Beta D glucose 6 phosphate <-> Beta D Glucose 1 phosphate  (cytosol)
   Genes: pgmB [WP_008372621_1]

Genes: NQ556_RS10530, NQ556_RS15395, pgmB

Subsystem: Carbohydrates and related molecules